One subsystem of AGORA2 Escherichia coli UTI89 UPEC, a genome-scale metabolic model of Escherichia coli UTI89 UPEC, version 2.01: 15 reactions and 17 genes.

- D-ribulose 5-phosphate(2-) → 3,4-dihydroxy-2-butanone 4-phosphate + Formate + proton in the cytosol. 3,4-Dihydroxy-2-butanone-4-phosphate synthase (EC 4.1.99.12), encoded by 364106.8.3450_6.peg.
- 4-(1-D-Ribitylamino)-5-aminouracil + 3,4-dihydroxy-2-butanone 4-phosphate → 6,7-Dimethyl-8-(1-D-ribityl)lumazine + 2 Water + hydrogenphosphate in the cytosol. riboflavin synthase (EC 2.5.1.9), encoded by 364106.8.544_8.peg.
- 2 6,7-Dimethyl-8-(1-D-ribityl)lumazine → 4-(1-D-Ribitylamino)-5-aminouracil + Riboflavin in the cytosol. riboflavin synthase (EC 2.5.1.9), encoded by 364106.8.1899_10.peg.
- ATP + Riboflavin → ADP + FMN + proton in the cytosol. Riboflavin Kinase (EC 2.7.1.26), encoded by 364106.8.154_19_17.peg.
- ATP + FMN + proton → Flavin adenine dinucleotide oxidized + Diphosphate in the cytosol. FMN Adenylyltransferase (EC 2.7.7.2), encoded by 364106.8.154_19_17.peg.
- FMN + proton + Nicotinamide adenine dinucleotide - reduced → Reduced FMN + Nicotinamide adenine dinucleotide in the cytosol. FMN reductase (EC 1.5.1.29), encoded by 364106.8.peg.1085.
- FMN + proton + Nicotinamide adenine dinucleotide phosphate - reduced → Reduced FMN + Nicotinamide adenine dinucleotide phosphate in the cytosol. FMN reductase (EC 1.5.1.29), encoded by 364106.8.peg.1085 or 364106.8.peg.939.
- 2,5-Diamino-6-(ribosylamino)-4-(3H)-pyrimidinone 5-phosphate + Water + proton → 5-Amino-6-(5-phosphoribosylamino)uracil + Ammonium in the cytosol. diaminohydroxyphosphoribosylaminopryrimidine deaminase (25drapp) (EC 3.5.4.26), encoded by 364106.8.543_2_5.peg.
- 5-Amino-6-(5-phosphoribosylamino)uracil + proton + Nicotinamide adenine dinucleotide phosphate - reduced → 5-Amino-6-(5-phosphoribitylamino)uracil + Nicotinamide adenine dinucleotide phosphate in the cytosol. 5-amino-6-(5-phosphoribosylamino)uracil reductase (EC 1.1.1.193), encoded by 364106.8.543_2_5.peg.
- 5-Amino-6-(5-phosphoribitylamino)uracil + Water → 4-(1-D-Ribitylamino)-5-aminouracil + hydrogenphosphate in the cytosol. pyrimidine phosphatase (EC 3.1.3.-), no gene assigned.
- 4 Fe2+ + 4 proton + O2 → 4 Fe3+ + 2 Water in the cytosol. Ferroxidase (EC 1.16.3.1), encoded by 364106.8.peg.899.
- GTP + 3 Water → 2,5-Diamino-6-hydroxy-4-(5-phosphoribosylamino)-pyrimidine + Formate + 2 proton + Diphosphate in the cytosol. GTP cyclohydrolase II (EC 3.5.4.25), encoded by 364106.8.1586.peg.
- 2,5-Diamino-6-hydroxy-4-(5-phosphoribosylamino)-pyrimidine + Water + proton → 5-Amino-6-(5-phosphoribosylamino)uracil + Ammonium in the cytosol. diaminohydroxyphosphoribosylaminopyrimidine deaminase (EC 3.5.4.26), encoded by 364106.8.peg.543.
- ATP + GTP → AMP + Guanosine 3-diphosphate 5-triphosphate + proton in the cytosol. GTP diphosphokinase (EC 2.7.6.5), encoded by 364106.8.peg.3132 or 364106.8.peg.4102.
- Water + NMN → hydrogenphosphate + N-Ribosylnicotinamide in the cytosol. 5-Nucleotidase (dTMP) (EC 3.1.3.35, 3.1.3.5, 3.1.3.89), encoded by (364106.8.peg.4416 and 364106.8.peg.4417 and 364106.8.peg.4419) or 364106.8.peg.4517 or 364106.8.peg.614.

Genes: 364106.8.543_2_5.peg, 364106.8.3450_6.peg, 364106.8.peg.543, 364106.8.peg.899, 364106.8.154_19_17.peg, 364106.8.peg.1085, 364106.8.peg.939, 364106.8.1586.peg, 364106.8.peg.3132, 364106.8.peg.4102, 364106.8.peg.4416, 364106.8.peg.4417, 364106.8.peg.4419, 364106.8.peg.4517, 364106.8.peg.614, 364106.8.544_8.peg, 364106.8.1899_10.peg

Subsystem: Vitamin B2 metabolism